# Inositol phosphate metabolism - Hydrogenophaga sp. YM1
KEGG pathway hyy00562
Organism: Hydrogenophaga sp. YM1 (Prokaryotes > Bacteria > Betaproteobacteria > Hydrogenophaga)
Projected from a reference pathway through KEGG orthologs, so not all of it need apply to this organism.
Class: Metabolism > Carbohydrate metabolism

Reactions:
1D-myo-Inositol 3-phosphate => myo-Inositol. 1D-myo-Inositol 3-phosphate + H2O <=> myo-Inositol + Orthophosphate (R01187, EC 3.1.3.25). Catalysed by myo-inositol-1(or 4)-monophosphatase: JNX00_15305.
Inositol 1-phosphate => myo-Inositol. Inositol 1-phosphate + H2O <=> myo-Inositol + Orthophosphate (R01185, EC 3.1.3.25). Catalysed by myo-inositol-1(or 4)-monophosphatase: JNX00_15305.
3-Oxopropanoate => Acetyl-CoA. 3-Oxopropanoate + CoA + NAD+ <=> Acetyl-CoA + CO2 + NADH + H+ (R00705, EC 1.2.1.18, 1.2.1.27). Catalysed by malonate-semialdehyde dehydrogenase (acetylating) / methylmalonate-semialdehyde dehydrogenase: JNX00_01175.
3-Oxopropanoate => Acetyl-CoA. 3-Oxopropanoate + CoA + NADP+ <=> Acetyl-CoA + CO2 + NADPH + H+ (R00706, EC 1.2.1.18). Catalysed by malonate-semialdehyde dehydrogenase (acetylating) / methylmalonate-semialdehyde dehydrogenase: JNX00_01175.
Glycerone phosphate => D-Glyceraldehyde 3-phosphate. D-Glyceraldehyde 3-phosphate <=> Glycerone phosphate (R01015, EC 5.3.1.1). Catalysed by triosephosphate isomerase (TIM): JNX00_15180.
myo-Inositol 4-phosphate => myo-Inositol. myo-Inositol 4-phosphate + H2O <=> myo-Inositol + Orthophosphate (R01186, EC 3.1.3.25). Catalysed by myo-inositol-1(or 4)-monophosphatase: JNX00_15305.
